Vculicisfloridensis (maureencarey/paradigm): Purine and Pyrimidine Biosynthesis
Organism: an organism or community that the file does not name
4 reactions and 4 genes.
The model file names no subsystems; reactions are grouped by the subsystem or pathway that their identifiers have in BiGG, VMH, KEGG or MetaCyc, so a group may be only a fragment of its pathway.

reaction | equation | compartment | EC | gene rule | PMID
CTP synthase (glutamine) | ATP + L-Glutamine + H2O + UTP => ADP + CTP + L-Glutamate + 2 H+ + Phosphate | cytoplasm | 6.3.4.2 | VCUG_01713-t26_1-p1 | -
YUMP synthetase | Alpha-D-Ribose 5-phosphate + Uracil => H2O + Pseudouridine 5 phosphate C9H11N2O9P | cytoplasm | - | VCUG_01035-t26_1-p1 or VCUG_01610-t26_1-p1 or VCUG_01998-t26_1-p1 | -
Adenylosuccinate synthase | L-Aspartate + GTP + IMP => N6-(1,2-Dicarboxyethyl)-AMP + GDP + 2 H+ + Phosphate | cytoplasm | 6.3.4.4 | - | -
Adenylsuccinate lyase | N6-(1,2-Dicarboxyethyl)-AMP <=> AMP + Fumarate | cytoplasm | 4.3.2.2 | - | -